One subsystem of AGORA2 Staphylococcus aureus M0692, a genome-scale metabolic model of Staphylococcus aureus M0692, version 2.01: 160 reactions and 22 genes.

1. 14-methyl-hexa-decanoyl-ACP[acyl-carrier-protein] transferase, EC 2.3.1.180
   14-methyl-hexa-decanoyl-ACP + CoA ⇌ acyl carrier protein + fa12coa,Anteiso-C17:0 CoA Anteisoheptadecanoyl-CoA  (cytosol)
   Genes: U39_RS12825

2. 2-methylbutanoyl-CoA[acyl-carrier-protein] transferase, EC 2.3.1.180
   2-methylbutanoyl-CoA(4-) + acyl carrier protein ⇌ 2-methylbutanoyl-ACP,2-methylbutyryl-ACP + CoA  (cytosol)
   Genes: U39_RS12825

3. 12-methyl-tetra-decanoyl-ACP[acyl-carrier-protein] transferase, EC 2.3.1.180
   12-methyl-tetra-decanoyl-ACP + CoA ⇌ acyl carrier protein + fa4coa,Anteiso-C15:0 CoA Anteisopentadecanoyl-CoA  (cytosol)
   Genes: U39_RS12825

4. 2-methylpropionyl-CoA[acyl-carrier-protein] transferase, EC 2.3.1.180
   acyl carrier protein + isobutyryl-CoA(4-) ⇌ 2-methylpropionyl-ACP,isobutyryl-ACP + CoA  (cytosol)
   Genes: U39_RS12825

5. 14-methyl-pentadecanoyl-ACP[acyl-carrier-protein] transferase, EC 2.3.1.180
   14-methyl-pentadecanoyl-ACP + CoA ⇌ acyl carrier protein + fa6coa,Iso-C16:0 CoA Isohexadecanoyl-CoA  (cytosol)
   Genes: U39_RS12825

6. 15-methyl-hexa-decanoyl-ACP[acyl-carrier-protein] transferase, EC 2.3.1.180
   15-methyl-hexa-decanoyl-ACP + CoA ⇌ acyl carrier protein + fa11coa, Iso-C17:0 CoA Isoheptadecanoyl-CoA  (cytosol)
   Genes: U39_RS12825

7. 13-methyl-tetra-decanoyl-ACP[acyl-carrier-protein] transferase, EC 2.3.1.180
   13-methyl-tetra-decanoyl-ACP + CoA ⇌ acyl carrier protein + fa3coa,Iso-C15:0 CoA Isopentadecanoyl-CoA  (cytosol)
   Genes: U39_RS12825

8. 12-methyl-tridecanoyl-ACP[acyl-carrier-protein] transferase, EC 2.3.1.180
   12-methyl-tridecanoyl-ACP + CoA ⇌ acyl carrier protein + fa1coa,Iso-C14:0 CoA Isotetradecanoyl-CoA  (cytosol)
   Genes: U39_RS12825

9. 3-methylbutanoyl-CoA[acyl-carrier-protein] transferase, EC 2.3.1.180
   acyl carrier protein + Isovaleryl-CoA ⇌ 3-methylbutanoyl-ACP,isovaleryl-ACP + CoA  (cytosol)
   Genes: U39_RS12825

10. hexadecanoyl-ACP[acyl-carrier-protein] transferase, EC 2.3.1.180
   CoA + Palmitoyl-ACP (n-C16:0ACP) ⇌ acyl carrier protein + Palmitoyl-CoA (n-C16:0CoA)  (cytosol)
   Genes: U39_RS12825

11. stearyl-ACP[acyl-carrier-protein] transferase, EC 2.3.1.180
   CoA + Octadecanoyl-ACP (n-C18:0ACP) ⇌ acyl carrier protein + Stearoyl-CoA (n-C18:0CoA)  (cytosol)
   Genes: U39_RS12825

12. tetradecanoyl-ACP[acyl-carrier-protein] transferase, EC 2.3.1.180
   CoA + Myristoyl-ACP (n-C14:0ACP) ⇌ acyl carrier protein + Tetradecanoyl-CoA (n-C14:0CoA)  (cytosol)
   Genes: U39_RS12825

13. myristoyl-1-acylglycerol-3-phosphate O-acyltransferase, EC 2.3.1.51
   1-tetradecanoyl-sn-glycerol 3-phosphate + Tetradecanoyl-CoA (n-C14:0CoA) → CoA + 1,2-ditetradecanoyl-sn-glycerol 3-phosphate  (cytosol)
   Genes: U39_RS15760

14. CDP-diacylglycerol synthetase (n-C14:0), EC 2.7.7.41
   CTP + H+ + 1,2-ditetradecanoyl-sn-glycerol 3-phosphate → CDP-1,2-ditetradecanoylglycerol + Diphosphate  (cytosol)
   Genes: U39_RS13265

15. Phosphatidylglycerol synthase (n-C14:0), EC 2.7.8.5
   CDP-1,2-ditetradecanoylglycerol + Glycerol 3-phosphate → CMP + H+ + Phosphatidylglycerophosphate (ditetradecanoyl, n-C14:0)  (cytosol)
   Genes: U39_RS13375

16. stearoyl-1-acylglycerol-3-phosphate O-acyltransferase, EC 2.3.1.51
   1-octadecanoyl-sn-glycerol 3-phosphate + Stearoyl-CoA (n-C18:0CoA) → CoA + 1,2-dioctadecanoyl-sn-glycerol 3-phosphate  (cytosol)
   Genes: U39_RS15760

17. CDP-diacylglycerol synthetase (n-C18:0), EC 2.7.7.41
   CTP + H+ + 1,2-dioctadecanoyl-sn-glycerol 3-phosphate → CDP-1,2-dioctadecanoylglycerol + Diphosphate  (cytosol)
   Genes: U39_RS13265

18. Phosphatidylglycerol synthase (n-C18:0), EC 2.7.8.5
   CDP-1,2-dioctadecanoylglycerol + Glycerol 3-phosphate → CMP + H+ + Phosphatidylglycerophosphate (dioctadecanoyl, n-C18:0)  (cytosol)
   Genes: U39_RS13375

19. phosphatidylglycerol phosphate phosphatase (n-C18:0), EC 3.1.3.27
   H2O + Phosphatidylglycerophosphate (dioctadecanoyl, n-C18:0) → Phosphatidylglycerol (dioctadecanoyl, n-C18:0) + phosphate  (cytosol)

20. stearoyl-cardiolipin synthase, EC 2.7.8.-
   2 Phosphatidylglycerol (dioctadecanoyl, n-C18:0) ⇌ cardiolipin (tetraoctadecanoyl, n-C18:0) + Glycerol  (cytosol)
   Genes: U39_RS13555 or U39_RS17640

21. myristoyl-cardiolipin synthase, EC 2.7.8.-
   2 Phosphatidylglycerol (ditetradecanoyl, n-C14:0) ⇌ cardiolipin (tetratetradecanoyl, n-C14:0) + Glycerol  (cytosol)
   Genes: U39_RS13555 or U39_RS17640

22. palmitoyl-cardiolipin synthase, EC 2.7.8.-
   2 Phosphatidylglycerol (dihexadecanoyl, n-C16:0) ⇌ cardiolipin (tetrahexadecanoyl, n-C16:0) + Glycerol  (cytosol)
   Genes: U39_RS13555 or U39_RS17640

23. anteisopentadecanoyl-cardiolipin synthase, EC 2.7.8.-
   2 Phosphatidylglycerol (12-methyl-tetradecanoyl, anteiso-C15) ⇌ cardiolipin (12-methyl-tetradecanoyl, anteiso-C15) + Glycerol  (cytosol)
   Genes: U39_RS17640 or U39_RS13555

24. anteisoheptadecanoyl-cardiolipin synthase, EC 2.7.8.-
   2 Phosphatidylglycerol (14-methyl-hexadecanoyl, anteiso-C17) ⇌ cardiolipin (14-methyl-hexadecanoyl, anteiso-C17) + Glycerol  (cytosol)
   Genes: U39_RS13555 or U39_RS17640

25. isotetradecanoyl-cardiolipin synthase, EC 2.7.8.-
   2 Phosphatidylglycerol (12-methyltridecanoyl, iso-C14) ⇌ cardiolipin (12-methyl-tridecanoyl, iso-C14) + Glycerol  (cytosol)
   Genes: U39_RS17640 or U39_RS13555

26. isopentadecanoyl-cardiolipin synthase, EC 2.7.8.-
   2 Phosphatidylglycerol (13-methyltetradecanoyl, iso-C15) ⇌ cardiolipin (13-methyl-tetradecanoyl, iso-C15) + Glycerol  (cytosol)
   Genes: U39_RS13555 or U39_RS17640

27. isohexadecanoyl-cardiolipin synthase, EC 2.7.8.-
   2 Phosphatidylglycerol (14-methylpentadecanoyl, iso-C16) ⇌ cardiolipin (14-methyl-pentadecanoyl, iso-C16) + Glycerol  (cytosol)
   Genes: U39_RS17640 or U39_RS13555

28. isoheptadecanoyl-cardiolipin synthase, EC 2.7.8.-
   2 Phosphatidylglycerol (15-methyl-hexadecanoyl, iso-C17) ⇌ cardiolipin (15-methyl-hexadecanoyl, iso-C17) + Glycerol  (cytosol)
   Genes: U39_RS13555 or U39_RS17640

29. Glycerol Kinase, EC 2.7.1.30
   ATP + Glycerol → ADP + Glycerol 3-phosphate + H+  (cytosol)
   Genes: U39_RS13455

30. glycerol-3-phosphate acyltransferase (C12:0), EC 2.3.1.15
   Dodecanoyl-ACP (n-C12:0ACP) + Glycerol 3-phosphate → 1-acyl-sn-glycerol 3-phosphate(2-) + acyl carrier protein  (cytosol)
   Genes: U39_RS13725 and U39_RS12820

31. 1-tetradecanoyl-sn-glycerol 3-phosphate O-acyltransferase (n-C12:0), EC 2.3.1.51
   1-acyl-sn-glycerol 3-phosphate(2-) + Dodecanoyl-ACP (n-C12:0ACP) → acyl carrier protein + 1,2-didodecanoyl-sn-glycerol 3-phosphate  (cytosol)
   Genes: U39_RS15760

32. CDP-diacylglycerol synthetase (n-C12:0), EC 2.7.7.41
   CTP + H+ + 1,2-didodecanoyl-sn-glycerol 3-phosphate → CDP-1,2-didodecanoylglycerol + Diphosphate  (cytosol)
   Genes: U39_RS13265

33. Phosphatidylglycerol synthase (n-C12:0), EC 2.7.8.5
   CDP-1,2-didodecanoylglycerol + Glycerol 3-phosphate → CMP + H+ + Phosphatidylglycerophosphate (didodecanoyl, n-C12:0)  (cytosol)
   Genes: U39_RS13375

34. Lysophospholipase L1 (2-acylglycerophosphotidate, n-C12:0), EC 3.1.1.5
   1-acyl-sn-glycerol 3-phosphate(2-) + H2O → laurate + Glycerol 3-phosphate + H+  (cytosol)
   Genes: U39_RS13465 or U39_RS15940

35. glycerol-3-phosphate acyltransferase (C14:0), EC 2.3.1.15
   Glycerol 3-phosphate + Myristoyl-ACP (n-C14:0ACP) → 1-tetradecanoyl-sn-glycerol 3-phosphate + acyl carrier protein  (cytosol)
   Genes: U39_RS13725 and U39_RS12820

36. 1-tetradecanoyl-sn-glycerol 3-phosphate O-acyltransferase (n-C14:0), EC 2.3.1.51
   1-tetradecanoyl-sn-glycerol 3-phosphate + Myristoyl-ACP (n-C14:0ACP) → acyl carrier protein + 1,2-ditetradecanoyl-sn-glycerol 3-phosphate  (cytosol)
   Genes: U39_RS15760

37. Lysophospholipase L1 (2-acylglycerophosphotidate, n-C14:0), EC 3.1.1.5
   1-tetradecanoyl-sn-glycerol 3-phosphate + H2O → Glycerol 3-phosphate + H+ + tetradecanoate (n-C14:0)  (cytosol)
   Genes: U39_RS15940 or U39_RS13465

38. glycerol-3-phosphate acyltransferase (C14:1), EC 2.3.1.15
   Glycerol 3-phosphate + cis-tetradec-7-enoyl-[acyl-carrier protein] (n-C14:1) → 1-tetradec-7-enoyl-sn-glycerol 3-phosphate + acyl carrier protein  (cytosol)
   Genes: U39_RS13725 and U39_RS12820

39. 1-tetradec-7-enoyl-sn-glycerol 3-phosphate O-acyltransferase (n-C14:1), EC 2.3.1.51
   1-tetradec-7-enoyl-sn-glycerol 3-phosphate + cis-tetradec-7-enoyl-[acyl-carrier protein] (n-C14:1) → acyl carrier protein + 1,2-ditetradec-7-enoyl-sn-glycerol 3-phosphate  (cytosol)
   Genes: U39_RS15760

40. CDP-diacylglycerol synthetase (n-C14:1), EC 2.7.7.41
   CTP + H+ + 1,2-ditetradec-7-enoyl-sn-glycerol 3-phosphate → CDP-1,2-ditetradec-7-enoylglycerol + Diphosphate  (cytosol)
   Genes: U39_RS13265

41. Phosphatidylglycerol synthase (n-C14:1), EC 2.7.8.5
   CDP-1,2-ditetradec-7-enoylglycerol + Glycerol 3-phosphate → CMP + H+ + Phosphatidylglycerophosphate (ditetradec-7-enoyl, n-C14:1)  (cytosol)
   Genes: U39_RS13375

42. Lysophospholipase L1 (2-acylglycerophosphotidate, n-C14:1), EC 3.1.1.5
   1-tetradec-7-enoyl-sn-glycerol 3-phosphate + H2O → Glycerol 3-phosphate + H+ + tetradecenoate (n-C14:1)  (cytosol)
   Genes: U39_RS13465 or U39_RS15940

43. glycerol-3-phosphate acyltransferase (C16:0), EC 2.3.1.15
   Glycerol 3-phosphate + Palmitoyl-ACP (n-C16:0ACP) → 1-hexadecanoyl-sn-glycerol 3-phosphate + acyl carrier protein  (cytosol)
   Genes: U39_RS13725 and U39_RS12820

44. palmitoyl-1-acylglycerol-3-phosphate O-acyltransferase, EC 2.3.1.51
   1-hexadecanoyl-sn-glycerol 3-phosphate + Palmitoyl-CoA (n-C16:0CoA) → CoA + 1,2-dihexadecanoyl-sn-glycerol 3-phosphate  (cytosol)
   Genes: U39_RS15760

45. CDP-diacylglycerol synthetase (n-C16:0), EC 2.7.7.41
   CTP + H+ + 1,2-dihexadecanoyl-sn-glycerol 3-phosphate → CDP-1,2-dihexadecanoylglycerol + Diphosphate  (cytosol)
   Genes: U39_RS13265

46. Phosphatidylglycerol synthase (n-C16:0), EC 2.7.8.5
   CDP-1,2-dihexadecanoylglycerol + Glycerol 3-phosphate → CMP + H+ + Phosphatidylglycerophosphate (dihexadecanoyl, n-C16:0)  (cytosol)
   Genes: U39_RS13375

47. 1-hexadecanoyl-sn-glycerol 3-phosphate O-acyltransferase (n-C16:0), EC 2.3.1.51
   1-hexadecanoyl-sn-glycerol 3-phosphate + Palmitoyl-ACP (n-C16:0ACP) → acyl carrier protein + 1,2-dihexadecanoyl-sn-glycerol 3-phosphate  (cytosol)
   Genes: U39_RS15760

48. Lysophospholipase L1 (2-acylglycerophosphotidate, n-C16:0), EC 3.1.1.5
   1-hexadecanoyl-sn-glycerol 3-phosphate + H2O → Glycerol 3-phosphate + H+ + Hexadecanoate (n-C16:0)  (cytosol)
   Genes: U39_RS15940 or U39_RS13465

49. glycerol-3-phosphate acyltransferase (C16:1), EC 2.3.1.15
   Glycerol 3-phosphate + cis-hexadec-9-enoyl-[acyl-carrier protein] (n-C16:1) → 1-hexadec-9-enoyl-sn-glycerol 3-phosphate + acyl carrier protein  (cytosol)
   Genes: U39_RS13725 and U39_RS12820

50. 1-hexadec-7-enoyl-sn-glycerol 3-phosphate O-acyltransferase (n-C16:1), EC 2.3.1.51
   1-hexadec-9-enoyl-sn-glycerol 3-phosphate + cis-hexadec-9-enoyl-[acyl-carrier protein] (n-C16:1) → acyl carrier protein + 1,2-dihexadec-9-enoyl-sn-glycerol 3-phosphate  (cytosol)
   Genes: U39_RS15760

51. CDP-diacylglycerol synthetase (n-C16:1), EC 2.7.7.41
   CTP + H+ + 1,2-dihexadec-9-enoyl-sn-glycerol 3-phosphate → CDP-1,2-dihexadec-9-enoylglycerol + Diphosphate  (cytosol)
   Genes: U39_RS13265

52. Phosphatidylglycerol synthase (n-C16:1), EC 2.7.8.5
   CDP-1,2-dihexadec-9-enoylglycerol + Glycerol 3-phosphate → CMP + H+ + Phosphatidylglycerophosphate (dihexadec-9-enoyl, n-C16:1)  (cytosol)
   Genes: U39_RS13375

53. Lysophospholipase L1 (2-acylglycerophosphotidate, n-C16:1), EC 3.1.1.5
   1-hexadec-9-enoyl-sn-glycerol 3-phosphate + H2O → Glycerol 3-phosphate + H+ + Hexadecenoate (n-C16:1)  (cytosol)
   Genes: U39_RS15940 or U39_RS13465

54. glycerol-3-phosphate acyltransferase (C18:0), EC 2.3.1.15
   Glycerol 3-phosphate + Octadecanoyl-ACP (n-C18:0ACP) → 1-octadecanoyl-sn-glycerol 3-phosphate + acyl carrier protein  (cytosol)
   Genes: U39_RS12820 and U39_RS13725

55. 1-octadecanoyl-sn-glycerol 3-phosphate O-acyltransferase (n-C18:0), EC 2.3.1.51
   1-octadecanoyl-sn-glycerol 3-phosphate + Octadecanoyl-ACP (n-C18:0ACP) → acyl carrier protein + 1,2-dioctadecanoyl-sn-glycerol 3-phosphate  (cytosol)
   Genes: U39_RS15760

56. Phosphatidate phosphatase (n-C18:0), EC 3.1.3.4
   H2O + 1,2-dioctadecanoyl-sn-glycerol 3-phosphate → 1,2-Diacyl-sn-glycerol (dioctadecanoyl, n-C18:0) + phosphate  (cytosol)

57. diacylglycerol kinase (n-C18:0), EC 2.7.1.107
   1,2-Diacyl-sn-glycerol (dioctadecanoyl, n-C18:0) + ATP → ADP + H+ + 1,2-dioctadecanoyl-sn-glycerol 3-phosphate  (cytosol)
   Genes: U39_RS15030

58. Lysophospholipase L1 (2-acylglycerophosphotidate, n-C18:0), EC 3.1.1.5
   1-octadecanoyl-sn-glycerol 3-phosphate + H2O → Glycerol 3-phosphate + H+ + octadecanoate (n-C18:0)  (cytosol)
   Genes: U39_RS15940 or U39_RS13465

59. glycerol-3-phosphate acyltransferase (C18:1), EC 2.3.1.15
   Glycerol 3-phosphate + cis-octadec-11-enoyl-[acyl-carrier protein] (n-C18:1) → 1-octadec-11-enoyl-sn-glycerol 3-phosphate + acyl carrier protein  (cytosol)
   Genes: U39_RS12820 and U39_RS13725

60. 1-octadec-7-enoyl-sn-glycerol 3-phosphate O-acyltransferase (n-C18:1), EC 2.3.1.51
   1-octadec-11-enoyl-sn-glycerol 3-phosphate + cis-octadec-11-enoyl-[acyl-carrier protein] (n-C18:1) → acyl carrier protein + 1,2-dioctadec-11-enoyl-sn-glycerol 3-phosphate  (cytosol)
   Genes: U39_RS15760

61. CDP-diacylglycerol synthetase (n-C18:1), EC 2.7.7.41
   CTP + H+ + 1,2-dioctadec-11-enoyl-sn-glycerol 3-phosphate → CDP-1,2-dioctadec-11-enoylglycerol + Diphosphate  (cytosol)
   Genes: U39_RS13265

62. Phosphatidylglycerol synthase (n-C18:1), EC 2.7.8.5
   CDP-1,2-dioctadec-11-enoylglycerol + Glycerol 3-phosphate → CMP + H+ + Phosphatidylglycerophosphate (dioctadec-11-enoyl, n-C18:1)  (cytosol)
   Genes: U39_RS13375

63. Lysophospholipase L1 (2-acylglycerophosphotidate, n-C18:1), EC 3.1.1.5
   1-octadec-11-enoyl-sn-glycerol 3-phosphate + H2O → Glycerol 3-phosphate + H+ + octadecenoate (n-C18:1)  (cytosol)
   Genes: U39_RS15940 or U39_RS13465

64. anteisopentadecanoyl-glycerol-3-phosphate O-acyltransferase, EC 2.3.1.15
   fa4coa,Anteiso-C15:0 CoA Anteisopentadecanoyl-CoA + Glycerol 3-phosphate + H+ → 1-anteisopentadecanoyl-sn-glycerol 3-phosphate (12-methyl-tetradecanoyl, anteiso-C15) + CoA  (cytosol)
   Genes: U39_RS13725 and U39_RS12820

65. anteisopentadecanoyl-1-acylglycerol-3-phosphate O-acyltransferase, EC 2.3.1.51
   1-anteisopentadecanoyl-sn-glycerol 3-phosphate (12-methyl-tetradecanoyl, anteiso-C15) + fa4coa,Anteiso-C15:0 CoA Anteisopentadecanoyl-CoA → CoA + H+ + 1,2-dianteisopentadecanoyl-sn-glycerol 3-phosphate (12-methyl-tetradecanoyl, anteiso-C15)  (cytosol)
   Genes: U39_RS15760

66. anteisopentadecanoyl-phosphatidate cytidylyltransferase, EC 2.7.7.41
   CTP + H+ + 1,2-dianteisopentadecanoyl-sn-glycerol 3-phosphate (12-methyl-tetradecanoyl, anteiso-C15) → CDP-1,2-dianteisopentadecanoylglycerol (12-methyl-tetradecanoyl, anteiso-C15) + Diphosphate  (cytosol)
   Genes: U39_RS13265

67. anteisopentadecanoyl-CDPdiacylglycerolsn-glycerol-3-phosphate 3-phosphatidyltransferase, EC 2.7.8.5
   CDP-1,2-dianteisopentadecanoylglycerol (12-methyl-tetradecanoyl, anteiso-C15) + Glycerol 3-phosphate → CMP + H+ + Phosphatidylglycerophosphate (12-methyl-tetradecanoyl, anteiso-C15)  (cytosol)
   Genes: U39_RS13375

68. anteisoheptadecanoyl-glycerol-3-phosphate O-acyltransferase, EC 2.3.1.15
   fa12coa,Anteiso-C17:0 CoA Anteisoheptadecanoyl-CoA + Glycerol 3-phosphate → 1-anteisoheptadecanoyl-sn-glycerol 3-phosphate (14-methyl-hexadecanoyl, anteiso-C17) + CoA  (cytosol)
   Genes: U39_RS12820 and U39_RS13725

69. anteisoheptadecanoyl-1-acylglycerol-3-phosphate O-acyltransferase, EC 2.3.1.51
   1-anteisoheptadecanoyl-sn-glycerol 3-phosphate (14-methyl-hexadecanoyl, anteiso-C17) + fa12coa,Anteiso-C17:0 CoA Anteisoheptadecanoyl-CoA → CoA + 1,2-dianteisoheptadecanoyl-sn-glycerol 3-phosphate (14-methyl-hexadecanoyl, anteiso-C17)  (cytosol)
   Genes: U39_RS15760

70. anteisoheptadecanoyl-phosphatidate cytidylyltransferase, EC 2.7.7.41
   CTP + H+ + 1,2-dianteisoheptadecanoyl-sn-glycerol 3-phosphate (14-methyl-hexadecanoyl, anteiso-C17) → CDP-1,2-dianteisoheptadecanoylglycerol (14-methyl-hexadecanoyl, anteiso-C17) + Diphosphate  (cytosol)
   Genes: U39_RS13265

71. anteisoheptadecanoyl-CDPdiacylglycerolsn-glycerol-3-phosphate 3-phosphatidyltransferase, EC 2.7.8.5
   CDP-1,2-dianteisoheptadecanoylglycerol (14-methyl-hexadecanoyl, anteiso-C17) + Glycerol 3-phosphate → CMP + H+ + Phosphatidylglycerophosphate (14-methyl-hexadecanoyl, anteiso-C17)  (cytosol)
   Genes: U39_RS13375

72. anteisoheptadecanoyl-Phosphatidylglycerophosphate phosphohydrolase, EC 3.1.3.27
   H2O + Phosphatidylglycerophosphate (14-methyl-hexadecanoyl, anteiso-C17) → Phosphatidylglycerol (14-methyl-hexadecanoyl, anteiso-C17) + phosphate  (cytosol)

73. anteisoheptadecanoyl-CDPdiacylglycerol-serine O-phosphatidyltransferase, EC 2.7.8.8
   CDP-1,2-dianteisoheptadecanoylglycerol (14-methyl-hexadecanoyl, anteiso-C17) + L-serine → CMP + H+ + Phosphatidylserine (14-methyl-hexadecanoyl, anteiso-C17)  (cytosol)

74. anteisoheptadecanoyl-phosphatidylserine decarboxylase, EC 4.1.1.65
   H+ + Phosphatidylserine (14-methyl-hexadecanoyl, anteiso-C17) → CO2 + Phosphatidylethanolamine (14-methyl-hexadecanoyl, anteiso-C17)  (cytosol)

75. anteisoheptadecanoyl-phosphatidic acid phosphatase, EC 3.1.3.4
   H2O + 1,2-dianteisoheptadecanoyl-sn-glycerol 3-phosphate (14-methyl-hexadecanoyl, anteiso-C17) → 1,2-Dianteisoheptadecanoyl-sn-glycerol + phosphate  (cytosol)

76. anteisoheptadecanoyl-UDP-glucosyltransferase (monoglucosyl)
   1,2-Dianteisoheptadecanoyl-sn-glycerol + UDPglucose ⇌ H+ + Monoglucosyl-1,2 dianteisoheptadecanoylglycerol + UDP  (cytosol)
   Genes: U39_RS11705

77. anteisoheptadecanoyl-UDP-glucosyltransferase (diglucosyl)
   Monoglucosyl-1,2 dianteisoheptadecanoylglycerol + UDPglucose ⇌ Diglucosyl-1,2 dianteisoheptadecanoylglycerol + H+ + UDP  (cytosol)
   Genes: U39_RS11705

78. anteisoheptadecanoyl-Diacylglycerol kinase, EC 2.7.1.107
   1,2-Dianteisoheptadecanoyl-sn-glycerol + ATP → ADP + H+ + 1,2-dianteisoheptadecanoyl-sn-glycerol 3-phosphate (14-methyl-hexadecanoyl, anteiso-C17)  (cytosol)
   Genes: U39_RS15030

79. isotetradecanoyl-glycerol-3-phosphate O-acyltransferase, EC 2.3.1.15
   Glycerol 3-phosphate + H+ + fa1coa,Iso-C14:0 CoA Isotetradecanoyl-CoA → 1-isotetradecanoyl-sn-glycerol 3-phosphate (12-methyl-tridecanoyl, iso-C14) + CoA  (cytosol)
   Genes: U39_RS12820 and U39_RS13725

80. isotetradecanoyl-1-acylglycerol-3-phosphate O-acyltransferase, EC 2.3.1.51
   1-isotetradecanoyl-sn-glycerol 3-phosphate (12-methyl-tridecanoyl, iso-C14) + fa1coa,Iso-C14:0 CoA Isotetradecanoyl-CoA → CoA + H+ + 1,2-diisotetradecanoyl-sn-glycerol 3-phosphate (12-methyl-tridecanoyl, iso-C14)  (cytosol)
   Genes: U39_RS15760

81. isotetradecanoyl-phosphatidate cytidylyltransferase, EC 2.7.7.41
   CTP + H+ + 1,2-diisotetradecanoyl-sn-glycerol 3-phosphate (12-methyl-tridecanoyl, iso-C14) → CDP-1,2-diisotetradecanoylglycerol (12-methyl-tridecanoyl, iso-C14) + Diphosphate  (cytosol)
   Genes: U39_RS13265

82. isotetradecanoyl-CDPdiacylglycerolsn-glycerol-3-phosphate 3-phosphatidyltransferase, EC 2.7.8.5
   CDP-1,2-diisotetradecanoylglycerol (12-methyl-tridecanoyl, iso-C14) + Glycerol 3-phosphate → CMP + H+ + Phosphatidylglycerophosphate (12-methyltridecanoyl, iso-C14)  (cytosol)
   Genes: U39_RS13375

83. isopentadecanoyl-glycerol-3-phosphate O-acyltransferase, EC 2.3.1.15
   Glycerol 3-phosphate + H+ + fa3coa,Iso-C15:0 CoA Isopentadecanoyl-CoA → 1-isopentadecanoyl-sn-glycerol 3-phosphate (13-methyl-tetradecanoyl, iso-C15) + CoA  (cytosol)
   Genes: U39_RS13725 and U39_RS12820

84. isopentadecanoyl-1-acylglycerol-3-phosphate O-acyltransferase, EC 2.3.1.51
   1-isopentadecanoyl-sn-glycerol 3-phosphate (13-methyl-tetradecanoyl, iso-C15) + fa3coa,Iso-C15:0 CoA Isopentadecanoyl-CoA → CoA + H+ + 1,2-diisopentadecanoyl-sn-glycerol 3-phosphate (13-methyl-tetradecanoyl, iso-C15)  (cytosol)
   Genes: U39_RS15760

85. isopentadecanoyl-phosphatidate cytidylyltransferase, EC 2.7.7.41
   CTP + H+ + 1,2-diisopentadecanoyl-sn-glycerol 3-phosphate (13-methyl-tetradecanoyl, iso-C15) → CDP-1,2-diisopentadecanoylglycerol (13-methyl-tetradecanoyl, iso-C15) + Diphosphate  (cytosol)
   Genes: U39_RS13265

86. isopentadecanoyl-CDPdiacylglycerolsn-glycerol-3-phosphate 3-phosphatidyltransferase, EC 2.7.8.5
   CDP-1,2-diisopentadecanoylglycerol (13-methyl-tetradecanoyl, iso-C15) + Glycerol 3-phosphate → CMP + H+ + Phosphatidylglycerophosphate (13-methyltetradecanoyl, iso-C15)  (cytosol)
   Genes: U39_RS13375

87. isohexadecanoyl-glycerol-3-phosphate O-acyltransferase, EC 2.3.1.15
   Glycerol 3-phosphate + H+ + fa6coa,Iso-C16:0 CoA Isohexadecanoyl-CoA → 1-isohexadecanoyl-sn-glycerol 3-phosphate (14-methyl-pentadecanoyl, iso-C16) + CoA  (cytosol)
   Genes: U39_RS12820 and U39_RS13725

88. isohexadecanoyl-1-acylglycerol-3-phosphate O-acyltransferase, EC 2.3.1.51
   1-isohexadecanoyl-sn-glycerol 3-phosphate (14-methyl-pentadecanoyl, iso-C16) + fa6coa,Iso-C16:0 CoA Isohexadecanoyl-CoA → CoA + H+ + 1,2-diisohexadecanoyl-sn-glycerol 3-phosphate (14-methyl-pentadecanoyl, iso-C16)  (cytosol)
   Genes: U39_RS15760

89. isohexadecanoyl-phosphatidate cytidylyltransferase, EC 2.7.7.41
   CTP + H+ + 1,2-diisohexadecanoyl-sn-glycerol 3-phosphate (14-methyl-pentadecanoyl, iso-C16) → CDP-1,2-diisohexadecanoylglycerol (14-methyl-pentadecanoyl, iso-C16) + Diphosphate  (cytosol)
   Genes: U39_RS13265

90. isohexadecanoyl-CDPdiacylglycerolsn-glycerol-3-phosphate 3-phosphatidyltransferase, EC 2.7.8.5
   CDP-1,2-diisohexadecanoylglycerol (14-methyl-pentadecanoyl, iso-C16) + Glycerol 3-phosphate → CMP + H+ + Phosphatidylglycerophosphate (14-methylpentadecanoyl, iso-C16)  (cytosol)
   Genes: U39_RS13375

91. isoheptadecanoyl-glycerol-3-phosphate O-acyltransferase, EC 2.3.1.15
   Glycerol 3-phosphate + fa11coa, Iso-C17:0 CoA Isoheptadecanoyl-CoA → 1-isoheptadecanoyl-sn-glycerol 3-phosphate (15-methyl-hexadecanoyl, iso-C17) + CoA  (cytosol)
   Genes: U39_RS12820 and U39_RS13725

92. isoheptadecanoyl-1-acylglycerol-3-phosphate O-acyltransferase, EC 2.3.1.51
   1-isoheptadecanoyl-sn-glycerol 3-phosphate (15-methyl-hexadecanoyl, iso-C17) + fa11coa, Iso-C17:0 CoA Isoheptadecanoyl-CoA → CoA + 1,2-diisoheptadecanoyl-sn-glycerol 3-phosphate (15-methyl-hexadecanoyl, iso-C17)  (cytosol)
   Genes: U39_RS15760

93. isoheptadecanoyl-phosphatidate cytidylyltransferase, EC 2.7.7.41
   CTP + H+ + 1,2-diisoheptadecanoyl-sn-glycerol 3-phosphate (15-methyl-hexadecanoyl, iso-C17) → CDP-1,2-diisoheptadecanoylglycerol (15-methyl-hexadecanoyl, iso-C17) + Diphosphate  (cytosol)
   Genes: U39_RS13265

94. isoheptadecanoyl-CDPdiacylglycerolsn-glycerol-3-phosphate 3-phosphatidyltransferase, EC 2.7.8.5
   CDP-1,2-diisoheptadecanoylglycerol (15-methyl-hexadecanoyl, iso-C17) + Glycerol 3-phosphate → CMP + H+ + Phosphatidylglycerophosphate (15-methyl-hexadecanoyl, iso-C17)  (cytosol)
   Genes: U39_RS13375

95. isoheptadecanoyl-Phosphatidylglycerophosphate phosphohydrolase, EC 3.1.3.27
   H2O + Phosphatidylglycerophosphate (15-methyl-hexadecanoyl, iso-C17) → Phosphatidylglycerol (15-methyl-hexadecanoyl, iso-C17) + phosphate  (cytosol)

96. isoheptadecanoyl-CDPdiacylglycerol-serine O-phosphatidyltransferase, EC 2.7.8.8
   CDP-1,2-diisoheptadecanoylglycerol (15-methyl-hexadecanoyl, iso-C17) + L-serine → CMP + H+ + Phosphatidylserine (15-methyl-hexadecanoyl, iso-C17)  (cytosol)

97. isoheptadecanoyl-phosphatidylserine decarboxylase, EC 4.1.1.65
   H+ + Phosphatidylserine (15-methyl-hexadecanoyl, iso-C17) → CO2 + Phosphatidylethanolamine (15-methyl-hexadecanoyl, iso-C17)  (cytosol)

98. isoheptadecanoyl-phosphatidic acid phosphatase, EC 3.1.3.4
   H2O + 1,2-diisoheptadecanoyl-sn-glycerol 3-phosphate (15-methyl-hexadecanoyl, iso-C17) → 1,2-Diisoheptadecanoyl-sn-glycerol + phosphate  (cytosol)

99. isoheptadecanoyl-Diacylglycerol kinase, EC 2.7.1.107
   1,2-Diisoheptadecanoyl-sn-glycerol + ATP → ADP + H+ + 1,2-diisoheptadecanoyl-sn-glycerol 3-phosphate (15-methyl-hexadecanoyl, iso-C17)  (cytosol)
   Genes: U39_RS15030

100. glycerol-3-phosphate cytidylyltransferase, EC 2.7.7.39
   CTP + Glycerol 3-phosphate + H+ → CDPglycerol + Diphosphate  (cytosol)
   Genes: U39_RS09915

101. Glycerol-3-Phosphate Dehydrogenase (NAD), EC 1.1.1.94
   Glycerol 3-phosphate + NAD+ ⇌ Dihydroxyacetone phosphate + H+ + NADH  (cytosol)
   Genes: U39_RS14305

102. Alkaline Phosphatase, EC 3.1.3.1
   Dihydroxyacetone phosphate + H2O → glycerone + phosphate  (cytosol)
   Genes: U39_RS06390

103. glycerol-3-phosphate dehydrogenase (NADP), EC 1.1.1.94
   Glycerol 3-phosphate + NADP+ → Dihydroxyacetone phosphate + H+ + NADPH  (cytosol)
   Genes: U39_RS14305

104. glycerol-3-phosphate dehydrogenase (ubiquinone-8), EC 1.1.99.5
   Glycerol 3-phosphate + Ubiquinone-8 → Dihydroxyacetone phosphate + Ubiquinol-8  (cytosol)
   Genes: U39_RS13460

105. glycerol-3-phosphate dehydrogenase (menaquinone-8), EC 1.1.99.5
   Glycerol 3-phosphate + Menaquinone 8 → Dihydroxyacetone phosphate + Menaquinol 8  (cytosol)
   Genes: U39_RS13460

106. glycerol-3-phosphate dehydrogenase (demethylmenaquinone-8), EC 1.1.99.5
   2-Demethylmenaquinone 8 + Glycerol 3-phosphate → 2-Demethylmenaquinol 8 + Dihydroxyacetone phosphate  (cytosol)
   Genes: U39_RS13460

107. glycerol 3 phosphate dehydrogenase FAD irreversible
   FAD + Glycerol 3-phosphate → Dihydroxyacetone phosphate + FADH2  (cytosol)
   Genes: U39_RS13460

108. Phosphatidylserine syntase (n-C18:0), EC 2.7.8.8
   CDP-1,2-dioctadecanoylglycerol + L-serine → CMP + H+ + phosphatidylserine (dioctadecanoyl, n-C18:0)  (cytosol)

109. Phosphatidylserine decarboxylase (n-C18:0), EC 4.1.1.65
   H+ + phosphatidylserine (dioctadecanoyl, n-C18:0) → CO2 + phosphatidylethanolamine (dioctadecanoyl, n-C18:0)  (cytosol)

110. anteisopentadecanoyl-UDP-glucosyltransferase (monoglucosyl)
   1,2-Dianteisopentadecanoyl-sn-glycerol + UDPglucose ⇌ H+ + Monoglucosyl-1,2 dianteisopentadecanoylglycerol + UDP  (cytosol)
   Genes: U39_RS11705

111. anteisopentadecanoyl-UDP-glucosyltransferase (diglucosyl)
   Monoglucosyl-1,2 dianteisopentadecanoylglycerol + UDPglucose ⇌ Diglucosyl-1,2 dianteisopentadecanoylglycerol + H+ + UDP  (cytosol)
   Genes: U39_RS11705

112. 6-carboxyhexanoate-CoA ligase, EC 6.2.1.14
   ATP + CoA + Pimelate → AMP + Pimeloyl-CoA + Diphosphate  (cytosol)

113. diacylglycerol kinase (n-C12:0), EC 2.7.1.107
   1,2-Diacyl-sn-glycerol (didodecanoyl, n-C12:0) + ATP → ADP + H+ + 1,2-didodecanoyl-sn-glycerol 3-phosphate  (cytosol)
   Genes: U39_RS15030

114. diacylglycerol kinase (n-C14:0), EC 2.7.1.107
   1,2-Diacyl-sn-glycerol (ditetradecanoyl, n-C14:0) + ATP → ADP + H+ + 1,2-ditetradecanoyl-sn-glycerol 3-phosphate  (cytosol)
   Genes: U39_RS15030

115. diacylglycerol kinase (n-C14:1), EC 2.7.1.107
   1,2-Diacyl-sn-glycerol (ditetradec-7-enoyl, n-C14:1) + ATP → ADP + H+ + 1,2-ditetradec-7-enoyl-sn-glycerol 3-phosphate  (cytosol)
   Genes: U39_RS15030

116. diacylglycerol kinase (n-C16:0), EC 2.7.1.107
   1,2-Diacyl-sn-glycerol (dihexadecanoyl, n-C16:0) + ATP → ADP + H+ + 1,2-dihexadecanoyl-sn-glycerol 3-phosphate  (cytosol)
   Genes: U39_RS15030

117. diacylglycerol kinase (n-C16:1), EC 2.7.1.107
   1,2-Diacyl-sn-glycerol (dihexadec-9-enoyl, n-C16:1) + ATP → ADP + H+ + 1,2-dihexadec-9-enoyl-sn-glycerol 3-phosphate  (cytosol)
   Genes: U39_RS15030

118. diacylglycerol kinase (n-C18:1), EC 2.7.1.107
   1,2-Diacyl-sn-glycerol (dioctadec-11-enoyl, n-C18:1) + ATP → ADP + H+ + 1,2-dioctadec-11-enoyl-sn-glycerol 3-phosphate  (cytosol)
   Genes: U39_RS15030

119. Glycerophosphodiester Phosphodiesterase (Glycerophosphocholine), EC 3.1.4.2, 3.1.4.46
   sn-Glycero-3-phosphocholine + H2O → Choline + Glycerol 3-phosphate + H+  (cytosol)
   Genes: (U39_RS06960 or U39_RS12205) or (U39_RS07860 or U39_RS15730 or U39_RS11425)

120. anteisopentadecanoyl-Diacylglycerol kinase, EC 2.7.1.107
   1,2-Dianteisopentadecanoyl-sn-glycerol + ATP → ADP + H+ + 1,2-dianteisopentadecanoyl-sn-glycerol 3-phosphate (12-methyl-tetradecanoyl, anteiso-C15)  (cytosol)
   Genes: U39_RS15030

121. isohexadecanoyl-Diacylglycerol kinase, EC 2.7.1.107
   1,2-Diisohexadecanoyl-sn-glycerol + ATP → ADP + H+ + 1,2-diisohexadecanoyl-sn-glycerol 3-phosphate (14-methyl-pentadecanoyl, iso-C16)  (cytosol)
   Genes: U39_RS15030

122. isopentadecanoyl-Diacylglycerol kinase, EC 2.7.1.107
   1,2-Diisopentadecanoyl-sn-glycerol + ATP → ADP + H+ + 1,2-diisopentadecanoyl-sn-glycerol 3-phosphate (13-methyl-tetradecanoyl, iso-C15)  (cytosol)
   Genes: U39_RS15030

123. isotetradecanoyl-Diacylglycerol kinase, EC 2.7.1.107
   1,2-Diisotetradecanoyl-sn-glycerol + ATP → ADP + H+ + 1,2-diisotetradecanoyl-sn-glycerol 3-phosphate (12-methyl-tridecanoyl, iso-C14)  (cytosol)
   Genes: U39_RS15030

124. Lysophospholipase L1 (2-acylglycerophosphoethanolamine, n-C12:0), EC 3.1.1.5
   1-Acyl-sn-glycero-3-phosphoethanolamine (n-C12:0) + H2O → laurate + sn-Glycero-3-phosphoethanolamine + H+  (cytosol)
   Genes: U39_RS13465 or U39_RS15940

125. Glycerophosphodiester phosphodiesterase (Glycerophosphoethanolamine), EC 3.1.4.46
   sn-Glycero-3-phosphoethanolamine + H2O → Ethanolamine + Glycerol 3-phosphate + H+  (cytosol)
   Genes: (U39_RS12205 or U39_RS06960) or (U39_RS11425 or U39_RS15730 or U39_RS07860)

126. Lysophospholipase L1 (2-acylglycerophosphoethanolamine, n-C14:0), EC 3.1.1.5
   1-Acyl-sn-glycero-3-phosphoethanolamine (n-C14:0) + H2O → sn-Glycero-3-phosphoethanolamine + H+ + tetradecanoate (n-C14:0)  (cytosol)
   Genes: U39_RS13465 or U39_RS15940

127. Lysophospholipase L1 (2-acylglycerophosphoethanolamine, n-C14:1), EC 3.1.1.5
   1-Acyl-sn-glycero-3-phosphoethanolamine (n-C14:1) + H2O → sn-Glycero-3-phosphoethanolamine + H+ + tetradecenoate (n-C14:1)  (cytosol)
   Genes: U39_RS13465 or U39_RS15940

128. Lysophospholipase L1 (2-acylglycerophosphoethanolamine, n-C16:0), EC 3.1.1.5
   1-Acyl-sn-glycero-3-phosphoethanolamine (n-C16:0) + H2O → sn-Glycero-3-phosphoethanolamine + H+ + Hexadecanoate (n-C16:0)  (cytosol)
   Genes: U39_RS15940 or U39_RS13465

129. Lysophospholipase L1 (2-acylglycerophosphoethanolamine, n-C16:1), EC 3.1.1.5
   1-Acyl-sn-glycero-3-phosphoethanolamine (n-C16:1) + H2O → sn-Glycero-3-phosphoethanolamine + H+ + Hexadecenoate (n-C16:1)  (cytosol)
   Genes: U39_RS13465 or U39_RS15940

130. Lysophospholipase L1 (2-acylglycerophosphoethanolamine, n-C18:0), EC 3.1.1.5
   1-Acyl-sn-glycero-3-phosphoethanolamine (n-C18:0) + H2O → sn-Glycero-3-phosphoethanolamine + H+ + octadecanoate (n-C18:0)  (cytosol)
   Genes: U39_RS13465 or U39_RS15940

131. Lysophospholipase L1 (2-acylglycerophosphoethanolamine, n-C18:1), EC 3.1.1.5
   1-Acyl-sn-glycero-3-phosphoethanolamine (n-C18:1) + H2O → sn-Glycero-3-phosphoethanolamine + H+ + octadecenoate (n-C18:1)  (cytosol)
   Genes: U39_RS13465 or U39_RS15940

132. Lysophospholipase L1 (2-acylglycerophosphoglycerol, n-C12:0), EC 3.1.1.5
   1-Acyl-sn-glycero-3-phosphoglycerol (n-C12:0) + H2O → laurate + Glycerophosphoglycerol + H+  (cytosol)
   Genes: U39_RS13465 or U39_RS15940

133. Glycerophosphodiester phosphodiesterase (Glycerophosphoglycerol), EC 3.1.4.46
   Glycerophosphoglycerol + H2O → Glycerol 3-phosphate + Glycerol + H+  (cytosol)
   Genes: (U39_RS06960 or U39_RS12205) or (U39_RS15730 or U39_RS07860 or U39_RS11425)

134. Lysophospholipase L1 (2-acylglycerophosphoglycerol, n-C14:0), EC 3.1.1.5
   1-Acyl-sn-glycero-3-phosphoglycerol (n-C14:0) + H2O → Glycerophosphoglycerol + H+ + tetradecanoate (n-C14:0)  (cytosol)
   Genes: U39_RS15940 or U39_RS13465

135. Lysophospholipase L1 (2-acylglycerophosphoglycerol, n-C14:1), EC 3.1.1.5
   1-Acyl-sn-glycero-3-phosphoglycerol (n-C14:1) + H2O → Glycerophosphoglycerol + H+ + tetradecenoate (n-C14:1)  (cytosol)
   Genes: U39_RS15940 or U39_RS13465

136. Lysophospholipase L1 (2-acylglycerophosphoglycerol, n-C16:0), EC 3.1.1.5
   1-Acyl-sn-glycero-3-phosphoglycerol (n-C16:0) + H2O → Glycerophosphoglycerol + H+ + Hexadecanoate (n-C16:0)  (cytosol)
   Genes: U39_RS15940 or U39_RS13465

137. Lysophospholipase L1 (2-acylglycerophosphoglycerol, n-C16:1), EC 3.1.1.5
   1-Acyl-sn-glycero-3-phosphoglycerol (n-C16:1) + H2O → Glycerophosphoglycerol + H+ + Hexadecenoate (n-C16:1)  (cytosol)
   Genes: U39_RS15940 or U39_RS13465

138. Lysophospholipase L1 (2-acylglycerophosphoglycerol, n-C18:0), EC 3.1.1.5
   1-Acyl-sn-glycero-3-phosphoglycerol (n-C18:0) + H2O → Glycerophosphoglycerol + H+ + octadecanoate (n-C18:0)  (cytosol)
   Genes: U39_RS15940 or U39_RS13465

139. Lysophospholipase L1 (2-acylglycerophosphoglycerol, n-C18:1), EC 3.1.1.5
   1-Acyl-sn-glycero-3-phosphoglycerol (n-C18:1) + H2O → Glycerophosphoglycerol + H+ + octadecenoate (n-C18:1)  (cytosol)
   Genes: U39_RS15940 or U39_RS13465

140. Lysophospholipase L2 (2-acylglycerophosphotidate, n-C12:0), EC 3.1.1.5
   2-dodecanoyl-sn-glycerol 3-phosphate + H2O → laurate + Glycerol 3-phosphate + 2 H+  (cytosol)
   Genes: U39_RS15940 or U39_RS13465

141. Lysophospholipase L2 (2-acylglycerophosphotidate, n-C14:0), EC 3.1.1.5
   2-tetradecanoyl-sn-glycerol 3-phosphate + H2O → Glycerol 3-phosphate + 2 H+ + tetradecanoate (n-C14:0)  (cytosol)
   Genes: U39_RS15940 or U39_RS13465

142. Lysophospholipase L2 (2-acylglycerophosphotidate, n-C14:1), EC 3.1.1.5
   2-tetradec-7-enoyl-sn-glycerol 3-phosphate + H2O → Glycerol 3-phosphate + 2 H+ + tetradecenoate (n-C14:1)  (cytosol)
   Genes: U39_RS13465 or U39_RS15940

143. Lysophospholipase L2 (2-acylglycerophosphotidate, n-C16:0), EC 3.1.1.5
   2-hexadecanoyl-sn-glycerol 3-phosphate + H2O → Glycerol 3-phosphate + 2 H+ + Hexadecanoate (n-C16:0)  (cytosol)
   Genes: U39_RS15940 or U39_RS13465

144. Lysophospholipase L2 (2-acylglycerophosphotidate, n-C16:1), EC 3.1.1.5
   2-hexadec-9-enoyl-sn-glycerol 3-phosphate + H2O → Glycerol 3-phosphate + 2 H+ + Hexadecenoate (n-C16:1)  (cytosol)
   Genes: U39_RS15940 or U39_RS13465

145. Lysophospholipase L2 (2-acylglycerophosphotidate, n-C18:0), EC 3.1.1.5
   2-octadecanoyl-sn-glycerol 3-phosphate + H2O → Glycerol 3-phosphate + 2 H+ + octadecanoate (n-C18:0)  (cytosol)
   Genes: U39_RS13465 or U39_RS15940

146. Lysophospholipase L2 (2-acylglycerophosphotidate, n-C18:1), EC 3.1.1.5
   2-octadec-11-enoyl-sn-glycerol 3-phosphate + H2O → Glycerol 3-phosphate + 2 H+ + octadecenoate (n-C18:1)  (cytosol)
   Genes: U39_RS13465 or U39_RS15940

147. Lysophospholipase L2 (2-acylglycerophosphoethanolamine, n-C12:0), EC 3.1.1.5
   2-Acyl-sn-glycero-3-phosphoethanolamine (n-C12:0) + H2O → laurate + sn-Glycero-3-phosphoethanolamine + H+  (cytosol)
   Genes: U39_RS15940 or U39_RS13465

148. Lysophospholipase L2 (2-acylglycerophosphoethanolamine, n-C14:0), EC 3.1.1.5
   2-Acyl-sn-glycero-3-phosphoethanolamine (n-C14:0) + H2O → sn-Glycero-3-phosphoethanolamine + H+ + tetradecanoate (n-C14:0)  (cytosol)
   Genes: U39_RS15940 or U39_RS13465

149. Lysophospholipase L2 (2-acylglycerophosphoethanolamine, n-C14:1), EC 3.1.1.5
   2-Acyl-sn-glycero-3-phosphoethanolamine (n-C14:1) + H2O → sn-Glycero-3-phosphoethanolamine + H+ + tetradecenoate (n-C14:1)  (cytosol)
   Genes: U39_RS15940 or U39_RS13465

150. Lysophospholipase L2 (2-acylglycerophosphoethanolamine, n-C16:0), EC 3.1.1.5
   2-Acyl-sn-glycero-3-phosphoethanolamine (n-C16:0) + H2O → sn-Glycero-3-phosphoethanolamine + H+ + Hexadecanoate (n-C16:0)  (cytosol)
   Genes: U39_RS13465 or U39_RS15940

151. Lysophospholipase L2 (2-acylglycerophosphoethanolamine, n-C16:1), EC 3.1.1.5
   2-Acyl-sn-glycero-3-phosphoethanolamine (n-C16:1) + H2O → sn-Glycero-3-phosphoethanolamine + H+ + Hexadecenoate (n-C16:1)  (cytosol)
   Genes: U39_RS15940 or U39_RS13465

152. Lysophospholipase L2 (2-acylglycerophosphoethanolamine, n-C18:0), EC 3.1.1.5
   2-Acyl-sn-glycero-3-phosphoethanolamine (n-C18:0) + H2O → sn-Glycero-3-phosphoethanolamine + H+ + octadecanoate (n-C18:0)  (cytosol)
   Genes: U39_RS13465 or U39_RS15940

153. Lysophospholipase L2 (2-acylglycerophosphoethanolamine, n-C18:1), EC 3.1.1.5
   2-Acyl-sn-glycero-3-phosphoethanolamine (n-C18:1) + H2O → sn-Glycero-3-phosphoethanolamine + H+ + octadecenoate (n-C18:1)  (cytosol)
   Genes: U39_RS15940 or U39_RS13465

154. Lysophospholipase L2 (2-acylglycerophosphoglycerol, n-C12:0), EC 3.1.1.5
   2-Acyl-sn-glycero-3-phosphoglycerol (n-C12:0) + H2O → laurate + Glycerophosphoglycerol + H+  (cytosol)
   Genes: U39_RS13465 or U39_RS15940

155. Lysophospholipase L2 (2-acylglycerophosphoglycerol, n-C14:0), EC 3.1.1.5
   2-Acyl-sn-glycero-3-phosphoglycerol (n-C14:0) + H2O → Glycerophosphoglycerol + H+ + tetradecanoate (n-C14:0)  (cytosol)
   Genes: U39_RS13465 or U39_RS15940

156. Lysophospholipase L2 (2-acylglycerophosphoglycerol, n-C14:1), EC 3.1.1.5
   2-Acyl-sn-glycero-3-phosphoglycerol (n-C14:1) + H2O → Glycerophosphoglycerol + H+ + tetradecenoate (n-C14:1)  (cytosol)
   Genes: U39_RS13465 or U39_RS15940

157. Lysophospholipase L2 (2-acylglycerophosphoglycerol, n-C16:0), EC 3.1.1.5
   2-Acyl-sn-glycero-3-phosphoglycerol (n-C16:0) + H2O → Glycerophosphoglycerol + H+ + Hexadecanoate (n-C16:0)  (cytosol)
   Genes: U39_RS15940 or U39_RS13465

158. Lysophospholipase L2 (2-acylglycerophosphoglycerol, n-C16:1), EC 3.1.1.5
   2-Acyl-sn-glycero-3-phosphoglycerol (n-C16:1) + H2O → Glycerophosphoglycerol + H+ + Hexadecenoate (n-C16:1)  (cytosol)
   Genes: U39_RS15940 or U39_RS13465

159. Lysophospholipase L2 (2-acylglycerophosphoglycerol, n-C18:0), EC 3.1.1.5
   2-Acyl-sn-glycero-3-phosphoglycerol (n-C18:0) + H2O → Glycerophosphoglycerol + H+ + octadecanoate (n-C18:0)  (cytosol)
   Genes: U39_RS13465 or U39_RS15940

160. Lysophospholipase L2 (2-acylglycerophosphoglycerol, n-C18:1), EC 3.1.1.5
   2-Acyl-sn-glycero-3-phosphoglycerol (n-C18:1) + H2O → Glycerophosphoglycerol + H+ + octadecenoate (n-C18:1)  (cytosol)
   Genes: U39_RS15940 or U39_RS13465

Subsystem: Glycerophospholipid metabolism